Benzoate degradation in Thermodesulfatator indicus (strain DSM 15286 / JCM 11887 / CIR29812)
Subsystem of Path2Models BMID000000141076, a genome-scale metabolic model of Thermodesulfatator indicus (strain DSM 15286 / JCM 11887 / CIR29812). It holds 1 reaction.
The model assigns no subsystems; reactions are grouped by the KEGG pathway of their KEGG reaction, so a group may be only a fragment of its pathway. Arrows are two-way because the pipeline did not curate directions.

reaction | equation | compartment | EC | gene rule | PMID
MNXR353_i: acetaldehyde:NAD+ oxidoreductase (CoA-acetylating) | H(+) + NADH(2-) + acetyl-CoA(4-) ⇌ CoA + acetaldehyde + NAD(+) | intracellular | 1.2.1.10 | - | -